One subsystem of modelPP_Amylase (edkerk/pcSecYeastSpecies), a genome-scale metabolic model of Komagataella phaffii GS115: 6212 reactions and 186 genes (part 18 of 29).
The model file names no subsystems; reactions are grouped by the subsystem or pathway that their identifiers have in BiGG, VMH, KEGG or MetaCyc, so a group may be only a fragment of its pathway.

3770. PAS_chr3_0428_DSB_COPII_common_ERGLA_Sec12p_Sar1p_Sec23p_Sec24p_Erv29p COPII formation
   PAS_chr3_0428_DSB_COP_coated [endoplasmic reticulum] -> PAS_chr3_0428_DSB_COP_coated [cytoplasm]

3771. PAS_chr3_0428_DSB_COPII_common_ERGLA_Ypt1p_Uso1p_Bet3p_Bet5p_Trs20p_Trs23p_Trs31p_Trs33p COPII fusion
   H2O [cytoplasm] + GTP [cytoplasm] + PAS_chr3_0428_DSB_COP_coated [cytoplasm] -> H+ [cytoplasm] + Phosphate [cytoplasm] + GDP [cytoplasm] + PAS_chr3_0428_DSB [Golgi]

3772. PAS chr3 0428 DSB mature transportFromGolgiToOthercompartment
   PAS_chr3_0428_DSB_mature [Golgi] -> PAS_chr3_0428_folding [mitochondrion]

3773. Importing PAS_chr3_0429 into m
   PAS_chr3_0429_peptide [cytoplasm] -> PAS_chr3_0429_peptide [mitochondrion]

3774. export PAS_chr3_0429 subunit from m
   PAS_chr3_0429_subunit [mitochondrion] -> PAS_chr3_0429_subunit [cytoplasm]

3775. Importing PAS_chr3_0434 into m
   PAS_chr3_0434_peptide [cytoplasm] -> PAS_chr3_0434_peptide [mitochondrion]

3776. export PAS_chr3_0434 subunit from m
   PAS_chr3_0434_subunit [mitochondrion] -> PAS_chr3_0434_subunit [cytoplasm]

3777. PAS_chr3_0440_Post_translation_PSTA_sec_BIP_NEFS_complex
   14 H2O [cytoplasm] + 14 ATP [cytoplasm] + PAS_chr3_0440_translocate_3 [cytoplasm] -> 14 H+ [cytoplasm] + 14 Phosphate [cytoplasm] + 14 ADP [cytoplasm] + PAS_chr3_0440 [endoplasmic reticulum]

3778. PAS_chr3_0440_Signal peptidase
   H2O [cytoplasm] + PAS_chr3_0440_translocate_3 [cytoplasm] -> PAS_chr3_0440 [endoplasmic reticulum] + PAS_chr3_0440_sp [endoplasmic reticulum]

3779. PAS_chr3_0440_export sp to cytosol
   PAS_chr3_0440_sp [endoplasmic reticulum] -> PAS_chr3_0440_sp [cytoplasm]

3780. PAS_chr3_0440_M9_Survaliancecplx formation of misfoled protein_Yos9p_Hrd1p_Hrd3p
   8 Ubiquitin_for_Transfer [cytoplasm] + PAS_chr3_0440_M9_misf_G5 [endoplasmic reticulum] -> 8 Ubiquitin [cytoplasm] + PAS_chr3_0440_M9_misf_G6 [cytoplasm]

3781. PAS chr3 0440 M9 ERAD sec Dsk2p Rad23p Png1p Uba1p complex
   PAS_chr3_0440_M9_misf_G6 [cytoplasm] -> 4 N-Acetyl-D-glucosamine 1-phosphate [cytoplasm] + 14 D-Mannose [endoplasmic reticulum] + PAS_chr3_0440_misfolding [cytoplasm]

3782. PAS_chr3_0440_M8_COPII_common_ERGLA_Sec12p_Sar1p_Sec23p_Sec24p_Erv29p COPII formation
   PAS_chr3_0440_M8_COP_coated [endoplasmic reticulum] -> PAS_chr3_0440_M8_COP_coated [cytoplasm]

3783. PAS_chr3_0440_M8_COPII_common_ERGLA_Ypt1p_Uso1p_bug1p_Bet3p_Bet5p_Trs20p_Trs23p_Trs31p_Trs33p COPII fusion
   H2O [cytoplasm] + GTP [cytoplasm] + PAS_chr3_0440_M8_COP_coated [cytoplasm] -> H+ [cytoplasm] + Phosphate [cytoplasm] + GDP [cytoplasm] + PAS_chr3_0440_M8 [Golgi]

3784. PAS chr3 0440 M8 GNG G4 mature LDSV Arf1p Sec3p Sec5p Sec6p Sec8p Sec10p Sec15p Exo70p Exo84p Sec4p Chc1p Clc1p
   H2O [cytoplasm] + GTP [cytoplasm] + PAS_chr3_0440_M8_GNG_G4_mature [Golgi] -> H+ [cytoplasm] + Phosphate [cytoplasm] + GDP [cytoplasm] + PAS_chr3_0440_folding [cell envelope]

3785. L_LACt2r_no_1_fwd_complex_formation
   PAS_chr3_0440_folding [cell envelope] -> L_LACt2r_no_1_fwd_complex [cytoplasm]

3786. PYRt2_no_1_fwd_complex_formation
   PAS_chr3_0440_folding [cell envelope] -> PYRt2_no_1_fwd_complex [cytoplasm]

3787. D_LACt_no_1_fwd_complex_formation
   PAS_chr3_0440_folding [cell envelope] -> D_LACt_no_1_fwd_complex [cytoplasm]

3788. D_LACt_no_1_rvs_complex_formation
   PAS_chr3_0440_folding [cell envelope] -> D_LACt_no_1_rvs_complex [cytoplasm]

3789. L_LACt_no_1_fwd_complex_formation
   PAS_chr3_0440_folding [cell envelope] -> L_LACt_no_1_fwd_complex [cytoplasm]

3790. L_LACt_no_1_rvs_complex_formation
   PAS_chr3_0440_folding [cell envelope] -> L_LACt_no_1_rvs_complex [cytoplasm]

3791. D_LACt2_no_1_fwd_complex_formation
   PAS_chr3_0440_folding [cell envelope] -> D_LACt2_no_1_fwd_complex [cytoplasm]

3792. PYRt_no_1_fwd_complex_formation
   PAS_chr3_0440_folding [cell envelope] -> PYRt_no_1_fwd_complex [cytoplasm]

3793. PAS_chr3_0454_Post_translation_PSTA_sec_BIP_NEFS_complex
   7 H2O [cytoplasm] + 7 ATP [cytoplasm] + PAS_chr3_0454_translocate_3 [cytoplasm] -> 7 H+ [cytoplasm] + 7 Phosphate [cytoplasm] + 7 ADP [cytoplasm] + PAS_chr3_0454 [endoplasmic reticulum]

3794. PAS_chr3_0454_Signal peptidase
   H2O [cytoplasm] + PAS_chr3_0454_translocate_3 [cytoplasm] -> PAS_chr3_0454 [endoplasmic reticulum] + PAS_chr3_0454_sp [endoplasmic reticulum]

3795. PAS_chr3_0454_export sp to cytosol
   PAS_chr3_0454_sp [endoplasmic reticulum] -> PAS_chr3_0454_sp [cytoplasm]

3796. PAS chr3 0454 OG M1 M9 ERADM sec Sbh1p Sss1p Ssh1p Cdc48p Ubx2p Ufd1p Npl4p complex
   8 Ubiquitin_for_Transfer [cytoplasm] + PAS_chr3_0454_OG_M1_M9_misf_G5 [endoplasmic reticulum] -> 8 Ubiquitin [cytoplasm] + PAS_chr3_0454_OG_M1_M9_misf_G6 [cytoplasm]

3797. PAS chr3 0454 OG M1 M9 ERAD sec Dsk2p Rad23p Png1p Uba1p complex
   PAS_chr3_0454_OG_M1_M9_misf_G6 [cytoplasm] -> 4 N-Acetyl-D-glucosamine 1-phosphate [cytoplasm] + 15 D-Mannose [endoplasmic reticulum] + PAS_chr3_0454_misfolding [cytoplasm]

3798. PAS_chr3_0454_OG_M1_M8_COPII_common_ERGLA_Sec12p_Sar1p_Sec23p_Sec24p_Erv29p COPII formation
   PAS_chr3_0454_OG_M1_M8_COP_coated [endoplasmic reticulum] -> PAS_chr3_0454_OG_M1_M8_COP_coated [cytoplasm]

3799. PAS_chr3_0454_OG_M1_M8_COPII_common_ERGLA_Ypt1p_Uso1p_bug1p_Bet3p_Bet5p_Trs20p_Trs23p_Trs31p_Trs33p COPII fusion
   H2O [cytoplasm] + GTP [cytoplasm] + PAS_chr3_0454_OG_M1_M8_COP_coated [cytoplasm] -> H+ [cytoplasm] + Phosphate [cytoplasm] + GDP [cytoplasm] + PAS_chr3_0454_OG_M1_M8 [Golgi]

3800. PAS chr3 0454 OG M1 M8 GNG G4 GOG G1 mature GLER COPI formation Arf1p Gea2p Rer1p Erd2p Cop1p Sec26p Sec27p Sec21p Ret2p Sec28p Ret3p
   2 H2O [cytoplasm] + 2 GTP [cytoplasm] + PAS_chr3_0454_OG_M1_M8_GNG_G4_GOG_G1_mature [Golgi] -> 2 H+ [cytoplasm] + 2 Phosphate [cytoplasm] + 2 GDP [cytoplasm] + PAS_chr3_0454_OG_M1_M8_GNG_G4_GOG_G1_mature_COPI_G1 [cytoplasm]

3801. PAS chr3 0454 OG M1 M8 GNG G4 GOG G1 mature GLER COPI uncoating and fission Rer1p Ret2p Cop1p Sec27p Sec21p Bet1p
   PAS_chr3_0454_OG_M1_M8_GNG_G4_GOG_G1_mature_COPI_G1 [cytoplasm] -> PAS_chr3_0454_mature [endoplasmic reticulum]

3802. PAS_chr3_0454_OG_M1_M8_GNG_G4_GOG_G1_mature_GLER3_final demand
   PAS_chr3_0454_mature [endoplasmic reticulum] -> PAS_chr3_0454_folding [endoplasmic reticulum membrane]

3803. GPIAT_no_2_fwd_complex_formation
   PAS_chr3_0454_folding [endoplasmic reticulum membrane] -> GPIAT_no_2_fwd_complex [cytoplasm]

3804. GPIAT_no_2_rvs_complex_formation
   PAS_chr3_0454_folding [endoplasmic reticulum membrane] -> GPIAT_no_2_rvs_complex [cytoplasm]

3805. Importing PAS_chr3_0460 into m
   PAS_chr3_0460_peptide [cytoplasm] -> PAS_chr3_0460_peptide [mitochondrion]

3806. export PAS_chr3_0460 subunit from m
   PAS_chr3_0460_subunit [mitochondrion] -> PAS_chr3_0460_subunit [cytoplasm]

3807. Importing PAS_chr3_0462 into m
   PAS_chr3_0462_peptide [cytoplasm] -> PAS_chr3_0462_peptide [mitochondrion]

3808. export PAS_chr3_0462 subunit from m
   PAS_chr3_0462_subunit [mitochondrion] -> PAS_chr3_0462_subunit [cytoplasm]

3809. PAS_chr3_0467_Post_translation_PSTA_sec_BIP_NEFS_complex
   13 H2O [cytoplasm] + 13 ATP [cytoplasm] + PAS_chr3_0467_translocate_3 [cytoplasm] -> 13 H+ [cytoplasm] + 13 Phosphate [cytoplasm] + 13 ADP [cytoplasm] + PAS_chr3_0467 [endoplasmic reticulum]

3810. PAS_chr3_0467_Signal peptidase
   H2O [cytoplasm] + PAS_chr3_0467_translocate_3 [cytoplasm] -> PAS_chr3_0467 [endoplasmic reticulum] + PAS_chr3_0467_sp [endoplasmic reticulum]

3811. PAS_chr3_0467_export sp to cytosol
   PAS_chr3_0467_sp [endoplasmic reticulum] -> PAS_chr3_0467_sp [cytoplasm]

3812. PAS chr3 0467 GPI G6 M9 ERADM sec Sbh1p Sss1p Ssh1p Cdc48p Ubx2p Ufd1p Npl4p complex
   8 Ubiquitin_for_Transfer [cytoplasm] + PAS_chr3_0467_GPI_G6_M9_misf_G5 [endoplasmic reticulum] -> 8 Ubiquitin [cytoplasm] + PAS_chr3_0467_GPI_G6_M9_misf_G6 [cytoplasm]

3813. PAS chr3 0467 GPI G6 M9 ERAD sec Dsk2p Rad23p Png1p Uba1p complex
   PAS_chr3_0467_GPI_G6_M9_misf_G6 [cytoplasm] -> 2 N-Acetyl-D-glucosamine 1-phosphate [cytoplasm] + 7 D-Mannose [endoplasmic reticulum] + PAS_chr3_0467_misfolding [cytoplasm]

3814. PAS_chr3_0467_GPI_G6_M8_COPII_GPI_ERGLB_Sec13p_Sec31p_Sec16p_Sed4p_Sec5p_Sec17p COPII formation
   PAS_chr3_0467_GPI_G6_M8_GPI_G1_COP [endoplasmic reticulum] -> PAS_chr3_0467_GPI_G6_M8_GPI_G2_COP [cytoplasm]

3815. PAS_chr3_0467_GPI_G6_M8_COPII_GPI_ERGLB_Ypt1p_Uso1p_Bet3p_Bet5p_Trs20p_Trs23p_Trs31p_Trs33p_complex COPII fusion
   H2O [cytoplasm] + GTP [cytoplasm] + PAS_chr3_0467_GPI_G6_M8_GPI_G2_COP [cytoplasm] -> H+ [cytoplasm] + Phosphate [cytoplasm] + GDP [cytoplasm] + PAS_chr3_0467_GPI_G6_M8 [Golgi]

3816. PAS chr3 0467 GPI G6 M8 GNG G4 mature GLER COPI formation Arf1p Gea2p Rer1p Erd2p Cop1p Sec26p Sec27p Sec21p Ret2p Sec28p Ret3p
   2 H2O [cytoplasm] + 2 GTP [cytoplasm] + PAS_chr3_0467_GPI_G6_M8_GNG_G4_mature [Golgi] -> 2 H+ [cytoplasm] + 2 Phosphate [cytoplasm] + 2 GDP [cytoplasm] + PAS_chr3_0467_GPI_G6_M8_GNG_G4_mature_COPI_G1 [cytoplasm]

3817. PAS chr3 0467 GPI G6 M8 GNG G4 mature GLER COPI uncoating and fission Rer1p Ret2p Cop1p Sec27p Sec21p Bet1p
   PAS_chr3_0467_GPI_G6_M8_GNG_G4_mature_COPI_G1 [cytoplasm] -> PAS_chr3_0467_mature [endoplasmic reticulum]

3818. PAS_chr3_0467_GPI_G6_M8_GNG_G4_mature_GLER3_final demand
   PAS_chr3_0467_mature [endoplasmic reticulum] -> PAS_chr3_0467_folding [endoplasmic reticulum membrane]

3819. TRIGS_PP_no_3_fwd_complex_formation
   PAS_chr3_0467_folding [endoplasmic reticulum membrane] -> TRIGS_PP_no_3_fwd_complex [cytoplasm]

3820. TAGL_PP_no_3_fwd_complex_formation
   PAS_chr3_0467_folding [endoplasmic reticulum membrane] -> TAGL_PP_no_3_fwd_complex [cytoplasm]

3821. EPISTAT_PP_no_1_fwd_complex_formation
   PAS_chr3_0467_folding [endoplasmic reticulum membrane] -> EPISTAT_PP_no_1_fwd_complex [cytoplasm]

3822. ERGSTAT_PP_no_1_fwd_complex_formation
   PAS_chr3_0467_folding [endoplasmic reticulum membrane] -> ERGSTAT_PP_no_1_fwd_complex [cytoplasm]

3823. FECOSTAT_PP_no_1_fwd_complex_formation
   PAS_chr3_0467_folding [endoplasmic reticulum membrane] -> FECOSTAT_PP_no_1_fwd_complex [cytoplasm]

3824. LANOSTAT_PP_no_1_fwd_complex_formation
   PAS_chr3_0467_folding [endoplasmic reticulum membrane] -> LANOSTAT_PP_no_1_fwd_complex [cytoplasm]

3825. ZYMSTAT_PP_no_1_fwd_complex_formation
   PAS_chr3_0467_folding [endoplasmic reticulum membrane] -> ZYMSTAT_PP_no_1_fwd_complex [cytoplasm]

3826. Importing PAS_chr3_0482 into m
   PAS_chr3_0482_peptide [cytoplasm] -> PAS_chr3_0482_peptide [mitochondrion]

3827. export PAS_chr3_0482 subunit from m
   PAS_chr3_0482_subunit [mitochondrion] -> PAS_chr3_0482_subunit [cytoplasm]

3828. PAS_chr3_0489_Post_translation_PSTA_sec_BIP_NEFS_complex
   21 H2O [cytoplasm] + 21 ATP [cytoplasm] + PAS_chr3_0489_translocate_3 [cytoplasm] -> 21 H+ [cytoplasm] + 21 Phosphate [cytoplasm] + 21 ADP [cytoplasm] + PAS_chr3_0489 [endoplasmic reticulum]

3829. PAS_chr3_0489_Signal peptidase
   H2O [cytoplasm] + PAS_chr3_0489_translocate_3 [cytoplasm] -> PAS_chr3_0489 [endoplasmic reticulum] + PAS_chr3_0489_sp [endoplasmic reticulum]

3830. PAS_chr3_0489_export sp to cytosol
   PAS_chr3_0489_sp [endoplasmic reticulum] -> PAS_chr3_0489_sp [cytoplasm]

3831. PAS_chr3_0489_Survaliancecplx formation of misfoled protein_Yos9p_Hrd1p_Hrd3p
   8 Ubiquitin_for_Transfer [cytoplasm] + PAS_chr3_0489_misf_G5 [endoplasmic reticulum] -> 8 Ubiquitin [cytoplasm] + PAS_chr3_0489_misf_G6 [cytoplasm]

3832. PAS_chr3_0489_COPII_common_ERGLA_Sec12p_Sar1p_Sec23p_Sec24p_Erv29p COPII formation
   PAS_chr3_0489_COP_coated [endoplasmic reticulum] -> PAS_chr3_0489_COP_coated [cytoplasm]

3833. PAS_chr3_0489_COPII_common_ERGLA_Ypt1p_Uso1p_bug1p_Bet3p_Bet5p_Trs20p_Trs23p_Trs31p_Trs33p COPII fusion
   H2O [cytoplasm] + GTP [cytoplasm] + PAS_chr3_0489_COP_coated [cytoplasm] -> H+ [cytoplasm] + Phosphate [cytoplasm] + GDP [cytoplasm] + PAS_chr3_0489 [Golgi]

3834. PAS chr3 0489 mature LDSV Arf1p Sec3p Sec5p Sec6p Sec8p Sec10p Sec15p Exo70p Exo84p Sec4p Chc1p Clc1p
   H2O [cytoplasm] + GTP [cytoplasm] + PAS_chr3_0489_mature [Golgi] -> H+ [cytoplasm] + Phosphate [cytoplasm] + GDP [cytoplasm] + PAS_chr3_0489_folding [cell envelope]

3835. SO4ti_no_2_fwd_complex_formation
   PAS_chr3_0489_folding [cell envelope] -> SO4ti_no_2_fwd_complex [cytoplasm]

3836. Importing PAS_chr3_0495 into vm
   PAS_chr3_0495_peptide [cytoplasm] -> PAS_chr3_0495_peptide [vacuolar membrane]

3837. export PAS_chr3_0495 subunit from vm
   PAS_chr3_0495_subunit [vacuolar membrane] -> PAS_chr3_0495_subunit [cytoplasm]

3838. PAS_chr3_0507_Post_translation_PSTA_sec_BIP_NEFS_complex
   13 H2O [cytoplasm] + 13 ATP [cytoplasm] + PAS_chr3_0507_translocate_3 [cytoplasm] -> 13 H+ [cytoplasm] + 13 Phosphate [cytoplasm] + 13 ADP [cytoplasm] + PAS_chr3_0507 [endoplasmic reticulum]

3839. PAS_chr3_0507_Signal peptidase
   H2O [cytoplasm] + PAS_chr3_0507_translocate_3 [cytoplasm] -> PAS_chr3_0507 [endoplasmic reticulum] + PAS_chr3_0507_sp [endoplasmic reticulum]

3840. PAS_chr3_0507_export sp to cytosol
   PAS_chr3_0507_sp [endoplasmic reticulum] -> PAS_chr3_0507_sp [cytoplasm]

3841. PAS_chr3_0507_M9_Survaliancecplx formation of misfoled protein_Yos9p_Hrd1p_Hrd3p
   8 Ubiquitin_for_Transfer [cytoplasm] + PAS_chr3_0507_M9_misf_G5 [endoplasmic reticulum] -> 8 Ubiquitin [cytoplasm] + PAS_chr3_0507_M9_misf_G6 [cytoplasm]

3842. PAS chr3 0507 M9 ERAD sec Dsk2p Rad23p Png1p Uba1p complex
   PAS_chr3_0507_M9_misf_G6 [cytoplasm] -> 2 N-Acetyl-D-glucosamine 1-phosphate [cytoplasm] + 7 D-Mannose [endoplasmic reticulum] + PAS_chr3_0507_misfolding [cytoplasm]

3843. PAS_chr3_0507_M8_COPII_common_ERGLA_Sec12p_Sar1p_Sec23p_Sec24p_Erv29p COPII formation
   PAS_chr3_0507_M8_COP_coated [endoplasmic reticulum] -> PAS_chr3_0507_M8_COP_coated [cytoplasm]

3844. PAS_chr3_0507_M8_COPII_common_ERGLA_Ypt1p_Uso1p_Bet3p_Bet5p_Trs20p_Trs23p_Trs31p_Trs33p COPII fusion
   H2O [cytoplasm] + GTP [cytoplasm] + PAS_chr3_0507_M8_COP_coated [cytoplasm] -> H+ [cytoplasm] + Phosphate [cytoplasm] + GDP [cytoplasm] + PAS_chr3_0507_M8 [Golgi]

3845. PAS chr3 0507 M8 GNG G4 mature GLER COPI formation Arf1p Gea2p Rer1p Erd2p Cop1p Sec26p Sec27p Sec21p Ret2p Sec28p Ret3p
   2 H2O [cytoplasm] + 2 GTP [cytoplasm] + PAS_chr3_0507_M8_GNG_G4_mature [Golgi] -> 2 H+ [cytoplasm] + 2 Phosphate [cytoplasm] + 2 GDP [cytoplasm] + PAS_chr3_0507_M8_GNG_G4_mature_COPI_G1 [cytoplasm]

3846. PAS chr3 0507 M8 GNG G4 mature GLER COPI uncoating and fission Rer1p Ret2p Cop1p Sec27p Sec21p Bet1p
   PAS_chr3_0507_M8_GNG_G4_mature_COPI_G1 [cytoplasm] -> PAS_chr3_0507_mature [endoplasmic reticulum]

3847. PAS_chr3_0511_Post_translation_PSTA_sec_BIP_NEFS_complex
   14 H2O [cytoplasm] + 14 ATP [cytoplasm] + PAS_chr3_0511_translocate_3 [cytoplasm] -> 14 H+ [cytoplasm] + 14 Phosphate [cytoplasm] + 14 ADP [cytoplasm] + PAS_chr3_0511 [endoplasmic reticulum]

3848. PAS_chr3_0511_Signal peptidase
   H2O [cytoplasm] + PAS_chr3_0511_translocate_3 [cytoplasm] -> PAS_chr3_0511 [endoplasmic reticulum] + PAS_chr3_0511_sp [endoplasmic reticulum]

3849. PAS_chr3_0511_export sp to cytosol
   PAS_chr3_0511_sp [endoplasmic reticulum] -> PAS_chr3_0511_sp [cytoplasm]

3850. PAS_chr3_0511_M9_Survaliancecplx formation of misfoled protein_Yos9p_Hrd1p_Hrd3p
   8 Ubiquitin_for_Transfer [cytoplasm] + PAS_chr3_0511_M9_misf_G5 [endoplasmic reticulum] -> 8 Ubiquitin [cytoplasm] + PAS_chr3_0511_M9_misf_G6 [cytoplasm]

3851. PAS chr3 0511 M9 ERAD sec Dsk2p Rad23p Png1p Uba1p complex
   PAS_chr3_0511_M9_misf_G6 [cytoplasm] -> 2 N-Acetyl-D-glucosamine 1-phosphate [cytoplasm] + 7 D-Mannose [endoplasmic reticulum] + PAS_chr3_0511_misfolding [cytoplasm]

3852. PAS_chr3_0511_M8_COPII_common_ERGLA_Sec12p_Sar1p_Sec23p_Sec24p_Erv29p COPII formation
   PAS_chr3_0511_M8_COP_coated [endoplasmic reticulum] -> PAS_chr3_0511_M8_COP_coated [cytoplasm]

3853. PAS_chr3_0511_M8_COPII_common_ERGLA_Ypt1p_Uso1p_bug1p_Bet3p_Bet5p_Trs20p_Trs23p_Trs31p_Trs33p COPII fusion
   H2O [cytoplasm] + GTP [cytoplasm] + PAS_chr3_0511_M8_COP_coated [cytoplasm] -> H+ [cytoplasm] + Phosphate [cytoplasm] + GDP [cytoplasm] + PAS_chr3_0511_M8 [Golgi]

3854. PAS_chr3_0511_M8_GNG_G4_mature_Direct vacuol transit pathway_Apl6p_Aps3p_Apm3p_Apl5p_Vam3p_Clc1p_Chc1p_Arf1p_Swa2p_Vps1p
   4 H2O [cytoplasm] + 4 GTP [cytoplasm] + PAS_chr3_0511_M8_GNG_G4_mature [Golgi] -> 4 H+ [cytoplasm] + 4 Phosphate [cytoplasm] + 4 GDP [cytoplasm] + PAS_chr3_0511_folding [vacuolar membrane]

3855. ABUTt2r_no_2_fwd_complex_formation
   PAS_chr3_0511_folding [vacuolar membrane] -> ABUTt2r_no_2_fwd_complex [cytoplasm]

3856. ABUTt2r_no_2_rvs_complex_formation
   PAS_chr3_0511_folding [vacuolar membrane] -> ABUTt2r_no_2_rvs_complex [cytoplasm]

3857. CHLt2_no_1_fwd_complex_formation
   PAS_chr3_0511_folding [vacuolar membrane] -> CHLt2_no_1_fwd_complex [cytoplasm]

3858. Importing PAS_chr3_0519 into vm
   PAS_chr3_0519_peptide [cytoplasm] -> PAS_chr3_0519_peptide [vacuolar membrane]

3859. export PAS_chr3_0519 subunit from vm
   PAS_chr3_0519_subunit [vacuolar membrane] -> PAS_chr3_0519_subunit [cytoplasm]

3860. PAS_chr3_0535_Post_translation_PSTA_sec_BIP_NEFS_complex
   10 H2O [cytoplasm] + 10 ATP [cytoplasm] + PAS_chr3_0535_translocate_3 [cytoplasm] -> 10 H+ [cytoplasm] + 10 Phosphate [cytoplasm] + 10 ADP [cytoplasm] + PAS_chr3_0535 [endoplasmic reticulum]

3861. PAS_chr3_0535_Signal peptidase
   H2O [cytoplasm] + PAS_chr3_0535_translocate_3 [cytoplasm] -> PAS_chr3_0535 [endoplasmic reticulum] + PAS_chr3_0535_sp [endoplasmic reticulum]

3862. PAS_chr3_0535_export sp to cytosol
   PAS_chr3_0535_sp [endoplasmic reticulum] -> PAS_chr3_0535_sp [cytoplasm]

3863. PAS chr3 0535 M9 ERADM sec Sbh1p Sss1p Ssh1p Cdc48p Ubx2p Ufd1p Npl4p complex
   8 Ubiquitin_for_Transfer [cytoplasm] + PAS_chr3_0535_M9_misf_G5 [endoplasmic reticulum] -> 8 Ubiquitin [cytoplasm] + PAS_chr3_0535_M9_misf_G6 [cytoplasm]

3864. PAS chr3 0535 M9 ERAD sec Dsk2p Rad23p Png1p Uba1p complex
   PAS_chr3_0535_M9_misf_G6 [cytoplasm] -> 2 N-Acetyl-D-glucosamine 1-phosphate [cytoplasm] + 7 D-Mannose [endoplasmic reticulum] + PAS_chr3_0535_misfolding [cytoplasm]

3865. PAS_chr3_0535_M8_COPII_common_ERGLA_Sec12p_Sar1p_Sec23p_Sec24p_Erv29p COPII formation
   PAS_chr3_0535_M8_COP_coated [endoplasmic reticulum] -> PAS_chr3_0535_M8_COP_coated [cytoplasm]

3866. PAS_chr3_0535_M8_COPII_common_ERGLA_Ypt1p_Uso1p_bug1p_Bet3p_Bet5p_Trs20p_Trs23p_Trs31p_Trs33p COPII fusion
   H2O [cytoplasm] + GTP [cytoplasm] + PAS_chr3_0535_M8_COP_coated [cytoplasm] -> H+ [cytoplasm] + Phosphate [cytoplasm] + GDP [cytoplasm] + PAS_chr3_0535_M8 [Golgi]

3867. PAS chr3 0535 M8 GNG G4 mature GLER COPI formation Arf1p Gea2p Rer1p Erd2p Cop1p Sec26p Sec27p Sec21p Ret2p Sec28p Ret3p
   2 H2O [cytoplasm] + 2 GTP [cytoplasm] + PAS_chr3_0535_M8_GNG_G4_mature [Golgi] -> 2 H+ [cytoplasm] + 2 Phosphate [cytoplasm] + 2 GDP [cytoplasm] + PAS_chr3_0535_M8_GNG_G4_mature_COPI_G1 [cytoplasm]

3868. PAS chr3 0535 M8 GNG G4 mature GLER COPI uncoating and fission Rer1p Ret2p Cop1p Sec27p Sec21p Bet1p
   PAS_chr3_0535_M8_GNG_G4_mature_COPI_G1 [cytoplasm] -> PAS_chr3_0535_mature [endoplasmic reticulum]

3869. PAS_chr3_0535_M8_GNG_G4_mature_GLER3_final demand
   PAS_chr3_0535_mature [endoplasmic reticulum] -> PAS_chr3_0535_folding [endoplasmic reticulum membrane]

3870. CERS2d16_no_1_fwd_complex_formation
   PAS_chr3_0535_folding [endoplasmic reticulum membrane] -> CERS2d16_no_1_fwd_complex [cytoplasm]

3871. CERS2d18_no_1_fwd_complex_formation
   PAS_chr3_0535_folding [endoplasmic reticulum membrane] -> CERS2d18_no_1_fwd_complex [cytoplasm]

3872. CERS424_no_1_fwd_complex_formation
   PAS_chr3_0535_folding [endoplasmic reticulum membrane] -> CERS424_no_1_fwd_complex [cytoplasm]

3873. CERS426_no_1_fwd_complex_formation
   PAS_chr3_0535_folding [endoplasmic reticulum membrane] -> CERS426_no_1_fwd_complex [cytoplasm]

3874. CERS2d24_no_1_fwd_complex_formation
   PAS_chr3_0535_folding [endoplasmic reticulum membrane] -> CERS2d24_no_1_fwd_complex [cytoplasm]

3875. CERS2d26_no_1_fwd_complex_formation
   PAS_chr3_0535_folding [endoplasmic reticulum membrane] -> CERS2d26_no_1_fwd_complex [cytoplasm]

3876. CERS324_no_1_fwd_complex_formation
   PAS_chr3_0535_folding [endoplasmic reticulum membrane] -> CERS324_no_1_fwd_complex [cytoplasm]

3877. CERS326_no_1_fwd_complex_formation
   PAS_chr3_0535_folding [endoplasmic reticulum membrane] -> CERS326_no_1_fwd_complex [cytoplasm]

3878. PAS_chr3_0552 Signal peptidase
   H2O [cytoplasm] + PAS_chr3_0552_translocate_3 [cytoplasm] -> PAS_chr3_0552 [endoplasmic reticulum] + PAS_chr3_0552_sp [endoplasmic reticulum]

3879. PAS_chr3_0552_export sp to cytosol
   PAS_chr3_0552_sp [endoplasmic reticulum] -> PAS_chr3_0552_sp [cytoplasm]

3880. PAS chr3 0552 M9 ERADM sec Sbh1p Sss1p Ssh1p Cdc48p Ubx2p Ufd1p Npl4p complex
   8 Ubiquitin_for_Transfer [cytoplasm] + PAS_chr3_0552_M9_misf_G5 [endoplasmic reticulum] -> 8 Ubiquitin [cytoplasm] + PAS_chr3_0552_M9_misf_G6 [cytoplasm]

3881. PAS chr3 0552 M9 ERAD sec Dsk2p Rad23p Png1p Uba1p complex
   PAS_chr3_0552_M9_misf_G6 [cytoplasm] -> 4 N-Acetyl-D-glucosamine 1-phosphate [cytoplasm] + 14 D-Mannose [endoplasmic reticulum] + PAS_chr3_0552_misfolding [cytoplasm]

3882. PAS_chr3_0552_M8_COPII_common_ERGLA_Sec12p_Sar1p_Sec23p_Sec24p_Erv29p COPII formation
   PAS_chr3_0552_M8_COP_coated [endoplasmic reticulum] -> PAS_chr3_0552_M8_COP_coated [cytoplasm]

3883. PAS_chr3_0552_M8_COPII_common_ERGLA_Ypt1p_Uso1p_bug1p_Bet3p_Bet5p_Trs20p_Trs23p_Trs31p_Trs33p COPII fusion
   H2O [cytoplasm] + GTP [cytoplasm] + PAS_chr3_0552_M8_COP_coated [cytoplasm] -> H+ [cytoplasm] + Phosphate [cytoplasm] + GDP [cytoplasm] + PAS_chr3_0552_M8 [Golgi]

3884. PAS chr3 0552 M8 GNG G4 mature GLER COPI formation Arf1p Gea2p Rer1p Erd2p Cop1p Sec26p Sec27p Sec21p Ret2p Sec28p Ret3p
   2 H2O [cytoplasm] + 2 GTP [cytoplasm] + PAS_chr3_0552_M8_GNG_G4_mature [Golgi] -> 2 H+ [cytoplasm] + 2 Phosphate [cytoplasm] + 2 GDP [cytoplasm] + PAS_chr3_0552_M8_GNG_G4_mature_COPI_G1 [cytoplasm]

3885. PAS chr3 0552 M8 GNG G4 mature GLER COPI uncoating and fission Rer1p Ret2p Cop1p Sec27p Sec21p Bet1p
   PAS_chr3_0552_M8_GNG_G4_mature_COPI_G1 [cytoplasm] -> PAS_chr3_0552_mature [endoplasmic reticulum]

3886. PAS_chr3_0552_M8_GNG_G4_mature_GLER3_final demand
   PAS_chr3_0552_mature [endoplasmic reticulum] -> PAS_chr3_0552_folding [endoplasmic reticulum membrane]

3887. UDPDOLPT_no_1_fwd_complex_formation
   PAS_chr3_0552_folding [endoplasmic reticulum membrane] -> UDPDOLPT_no_1_fwd_complex [cytoplasm]

3888. PAS_chr3_0561_Post_translation_PSTA_sec_BIP_NEFS_complex
   16 H2O [cytoplasm] + 16 ATP [cytoplasm] + PAS_chr3_0561_translocate_3 [cytoplasm] -> 16 H+ [cytoplasm] + 16 Phosphate [cytoplasm] + 16 ADP [cytoplasm] + PAS_chr3_0561 [endoplasmic reticulum]

3889. PAS_chr3_0561_Signal peptidase
   H2O [cytoplasm] + PAS_chr3_0561_translocate_3 [cytoplasm] -> PAS_chr3_0561 [endoplasmic reticulum] + PAS_chr3_0561_sp [endoplasmic reticulum]

3890. PAS_chr3_0561_export sp to cytosol
   PAS_chr3_0561_sp [endoplasmic reticulum] -> PAS_chr3_0561_sp [cytoplasm]

3891. PAS chr3 0561 M9 ERADM sec Sbh1p Sss1p Ssh1p Cdc48p Ubx2p Ufd1p Npl4p complex
   8 Ubiquitin_for_Transfer [cytoplasm] + PAS_chr3_0561_M9_misf_G5 [endoplasmic reticulum] -> 8 Ubiquitin [cytoplasm] + PAS_chr3_0561_M9_misf_G6 [cytoplasm]

3892. PAS chr3 0561 M9 ERAD sec Dsk2p Rad23p Png1p Uba1p complex
   PAS_chr3_0561_M9_misf_G6 [cytoplasm] -> 6 N-Acetyl-D-glucosamine 1-phosphate [cytoplasm] + 21 D-Mannose [endoplasmic reticulum] + PAS_chr3_0561_misfolding [cytoplasm]

3893. PAS_chr3_0561_M8_COPII_common_ERGLA_Sec12p_Sar1p_Sec23p_Sec24p_Erv29p COPII formation
   PAS_chr3_0561_M8_COP_coated [endoplasmic reticulum] -> PAS_chr3_0561_M8_COP_coated [cytoplasm]

3894. PAS_chr3_0561_M8_COPII_common_ERGLA_Ypt1p_Uso1p_bug1p_Bet3p_Bet5p_Trs20p_Trs23p_Trs31p_Trs33p COPII fusion
   H2O [cytoplasm] + GTP [cytoplasm] + PAS_chr3_0561_M8_COP_coated [cytoplasm] -> H+ [cytoplasm] + Phosphate [cytoplasm] + GDP [cytoplasm] + PAS_chr3_0561_M8 [Golgi]

3895. PAS chr3 0561 M8 GNG G4 mature GLER COPI formation Arf1p Gea2p Rer1p Erd2p Cop1p Sec26p Sec27p Sec21p Ret2p Sec28p Ret3p
   2 H2O [cytoplasm] + 2 GTP [cytoplasm] + PAS_chr3_0561_M8_GNG_G4_mature [Golgi] -> 2 H+ [cytoplasm] + 2 Phosphate [cytoplasm] + 2 GDP [cytoplasm] + PAS_chr3_0561_M8_GNG_G4_mature_COPI_G1 [cytoplasm]

3896. PAS chr3 0561 M8 GNG G4 mature GLER COPI uncoating and fission Rer1p Ret2p Cop1p Sec27p Sec21p Bet1p
   PAS_chr3_0561_M8_GNG_G4_mature_COPI_G1 [cytoplasm] -> PAS_chr3_0561_mature [endoplasmic reticulum]

3897. PAS_chr3_0561_M8_GNG_G4_mature_GLER3_final demand
   PAS_chr3_0561_mature [endoplasmic reticulum] -> PAS_chr3_0561_folding [endoplasmic reticulum membrane]

3898. GTMLT_no_1_fwd_complex_formation
   PAS_chr3_0561_folding [endoplasmic reticulum membrane] -> GTMLT_no_1_fwd_complex [cytoplasm]

3899. GTHRDHpp_no_1_fwd_complex_formation
   PAS_chr3_0561_folding [endoplasmic reticulum membrane] -> GTHRDHpp_no_1_fwd_complex [cytoplasm]

3900. GLUAATRANS_no_1_fwd_complex_formation
   PAS_chr3_0561_folding [endoplasmic reticulum membrane] -> GLUAATRANS_no_1_fwd_complex [cytoplasm]

3901. GLUAATRANS_no_1_rvs_complex_formation
   PAS_chr3_0561_folding [endoplasmic reticulum membrane] -> GLUAATRANS_no_1_rvs_complex [cytoplasm]

3902. Importing PAS_chr3_0568 into n
   PAS_chr3_0568_peptide [cytoplasm] -> PAS_chr3_0568_peptide [nucleus]

3903. export PAS_chr3_0568 subunit from n
   PAS_chr3_0568_subunit [nucleus] -> PAS_chr3_0568_subunit [cytoplasm]

3904. Importing PAS_chr3_0570 into m
   PAS_chr3_0570_peptide [cytoplasm] -> PAS_chr3_0570_peptide [mitochondrion]

3905. export PAS_chr3_0570 subunit from m
   PAS_chr3_0570_subunit [mitochondrion] -> PAS_chr3_0570_subunit [cytoplasm]

3906. Importing PAS_chr3_0574 into n
   PAS_chr3_0574_peptide [cytoplasm] -> PAS_chr3_0574_peptide [nucleus]

3907. export PAS_chr3_0574 subunit from n
   PAS_chr3_0574_subunit [nucleus] -> PAS_chr3_0574_subunit [cytoplasm]

3908. Importing PAS_chr3_0576 into m
   PAS_chr3_0576_peptide [cytoplasm] -> PAS_chr3_0576_peptide [mitochondrion]

3909. export PAS_chr3_0576 subunit from m
   PAS_chr3_0576_subunit [mitochondrion] -> PAS_chr3_0576_subunit [cytoplasm]

3910. Importing PAS_chr3_0578 into p
   PAS_chr3_0578_peptide [cytoplasm] -> PAS_chr3_0578_peptide [peroxisome]

3911. export PAS_chr3_0578 subunit from p
   PAS_chr3_0578_subunit [peroxisome] -> PAS_chr3_0578_subunit [cytoplasm]

3912. PAS_chr3_0579_Post_translation_PSTA_sec_BIP_NEFS_complex
   17 H2O [cytoplasm] + 17 ATP [cytoplasm] + PAS_chr3_0579_translocate_3 [cytoplasm] -> 17 H+ [cytoplasm] + 17 Phosphate [cytoplasm] + 17 ADP [cytoplasm] + PAS_chr3_0579 [endoplasmic reticulum]

3913. PAS_chr3_0579_Signal peptidase
   H2O [cytoplasm] + PAS_chr3_0579_translocate_3 [cytoplasm] -> PAS_chr3_0579 [endoplasmic reticulum] + PAS_chr3_0579_sp [endoplasmic reticulum]

3914. PAS_chr3_0579_export sp to cytosol
   PAS_chr3_0579_sp [endoplasmic reticulum] -> PAS_chr3_0579_sp [cytoplasm]

3915. PAS_chr3_0579_M9_Survaliancecplx formation of misfoled protein_Yos9p_Hrd1p_Hrd3p
   8 Ubiquitin_for_Transfer [cytoplasm] + PAS_chr3_0579_M9_misf_G5 [endoplasmic reticulum] -> 8 Ubiquitin [cytoplasm] + PAS_chr3_0579_M9_misf_G6 [cytoplasm]

3916. PAS chr3 0579 M9 ERAD sec Dsk2p Rad23p Png1p Uba1p complex
   PAS_chr3_0579_M9_misf_G6 [cytoplasm] -> 4 N-Acetyl-D-glucosamine 1-phosphate [cytoplasm] + 14 D-Mannose [endoplasmic reticulum] + PAS_chr3_0579_misfolding [cytoplasm]

3917. PAS_chr3_0579_M8_COPII_common_ERGLA_Sec12p_Sar1p_Sec23p_Sec24p_Erv29p COPII formation
   PAS_chr3_0579_M8_COP_coated [endoplasmic reticulum] -> PAS_chr3_0579_M8_COP_coated [cytoplasm]

3918. PAS_chr3_0579_M8_COPII_common_ERGLA_Ypt1p_Uso1p_Bet3p_Bet5p_Trs20p_Trs23p_Trs31p_Trs33p COPII fusion
   H2O [cytoplasm] + GTP [cytoplasm] + PAS_chr3_0579_M8_COP_coated [cytoplasm] -> H+ [cytoplasm] + Phosphate [cytoplasm] + GDP [cytoplasm] + PAS_chr3_0579_M8 [Golgi]

3919. PAS chr3 0579 M8 GNG G4 mature transportFromGolgiToOthercompartment
   PAS_chr3_0579_M8_GNG_G4_mature [Golgi] -> PAS_chr3_0579_folding [mitochondrion]

3920. G3PDm_no_1_fwd_complex_formation
   PAS_chr3_0579_folding [mitochondrion] -> G3PDm_no_1_fwd_complex [cytoplasm]

3921. Importing PAS_chr3_0585 into m
   PAS_chr3_0585_peptide [cytoplasm] -> PAS_chr3_0585_peptide [mitochondrion]

3922. export PAS_chr3_0585 subunit from m
   PAS_chr3_0585_subunit [mitochondrion] -> PAS_chr3_0585_subunit [cytoplasm]

3923. PAS_chr3_0597_Post_translation_PSTA_sec_BIP_NEFS_complex
   10 H2O [cytoplasm] + 10 ATP [cytoplasm] + PAS_chr3_0597_translocate_3 [cytoplasm] -> 10 H+ [cytoplasm] + 10 Phosphate [cytoplasm] + 10 ADP [cytoplasm] + PAS_chr3_0597 [endoplasmic reticulum]

3924. PAS_chr3_0597_Signal peptidase
   H2O [cytoplasm] + PAS_chr3_0597_translocate_3 [cytoplasm] -> PAS_chr3_0597 [endoplasmic reticulum] + PAS_chr3_0597_sp [endoplasmic reticulum]

3925. PAS_chr3_0597_export sp to cytosol
   PAS_chr3_0597_sp [endoplasmic reticulum] -> PAS_chr3_0597_sp [cytoplasm]

3926. PAS_chr3_0597_ERADM_sec_Sbh1p_Sss1p_Ssh1p_Cdc48p_Ubx2p_Ufd1p_Npl4p_complex
   8 Ubiquitin_for_Transfer [cytoplasm] + PAS_chr3_0597_misf_G5 [endoplasmic reticulum] -> 8 Ubiquitin [cytoplasm] + PAS_chr3_0597_misf_G6 [cytoplasm]

3927. PAS_chr3_0597_COPII_common_ERGLA_Sec12p_Sar1p_Sec23p_Sec24p_Erv29p COPII formation
   PAS_chr3_0597_COP_coated [endoplasmic reticulum] -> PAS_chr3_0597_COP_coated [cytoplasm]

3928. PAS_chr3_0597_COPII_common_ERGLA_Ypt1p_Uso1p_bug1p_Bet3p_Bet5p_Trs20p_Trs23p_Trs31p_Trs33p COPII fusion
   H2O [cytoplasm] + GTP [cytoplasm] + PAS_chr3_0597_COP_coated [cytoplasm] -> H+ [cytoplasm] + Phosphate [cytoplasm] + GDP [cytoplasm] + PAS_chr3_0597 [Golgi]

3929. PAS chr3 0597 mature GLER COPI formation Arf1p Gea2p Rer1p Erd2p Cop1p Sec26p Sec27p Sec21p Ret2p Sec28p Ret3p
   2 H2O [cytoplasm] + 2 GTP [cytoplasm] + PAS_chr3_0597_mature [Golgi] -> 2 H+ [cytoplasm] + 2 Phosphate [cytoplasm] + 2 GDP [cytoplasm] + PAS_chr3_0597_mature_COPI_G1 [cytoplasm]

3930. PAS chr3 0597 mature GLER COPI uncoating and fission Rer1p Ret2p Cop1p Sec27p Sec21p Bet1p
   PAS_chr3_0597_mature_COPI_G1 [cytoplasm] -> PAS_chr3_0597_mature [endoplasmic reticulum]

3931. PAS_chr3_0597_mature_GLER3_final demand
   PAS_chr3_0597_mature [endoplasmic reticulum] -> PAS_chr3_0597_folding [endoplasmic reticulum membrane]

3932. SBPP3er_no_1_fwd_complex_formation
   PAS_chr3_0597_folding [endoplasmic reticulum membrane] -> SBPP3er_no_1_fwd_complex [cytoplasm]

3933. SBPP2er_no_1_fwd_complex_formation
   PAS_chr3_0597_folding [endoplasmic reticulum membrane] -> SBPP2er_no_1_fwd_complex [cytoplasm]

3934. SBPP1er_no_1_fwd_complex_formation
   PAS_chr3_0597_folding [endoplasmic reticulum membrane] -> SBPP1er_no_1_fwd_complex [cytoplasm]

3935. PAS_chr3_0602_Post_translation_PSTA_sec_BIP_NEFS_complex
   8 H2O [cytoplasm] + 8 ATP [cytoplasm] + PAS_chr3_0602_translocate_3 [cytoplasm] -> 8 H+ [cytoplasm] + 8 Phosphate [cytoplasm] + 8 ADP [cytoplasm] + PAS_chr3_0602 [endoplasmic reticulum]

3936. PAS_chr3_0602_Signal peptidase
   H2O [cytoplasm] + PAS_chr3_0602_translocate_3 [cytoplasm] -> PAS_chr3_0602 [endoplasmic reticulum] + PAS_chr3_0602_sp [endoplasmic reticulum]

3937. PAS_chr3_0602_export sp to cytosol
   PAS_chr3_0602_sp [endoplasmic reticulum] -> PAS_chr3_0602_sp [cytoplasm]

3938. PAS_chr3_0602_ERADM_sec_Sbh1p_Sss1p_Ssh1p_Cdc48p_Ubx2p_Ufd1p_Npl4p_complex
   8 Ubiquitin_for_Transfer [cytoplasm] + PAS_chr3_0602_misf_G5 [endoplasmic reticulum] -> 8 Ubiquitin [cytoplasm] + PAS_chr3_0602_misf_G6 [cytoplasm]

3939. PAS_chr3_0602_COPII_common_ERGLA_Sec12p_Sar1p_Sec23p_Sec24p_Erv29p COPII formation
   PAS_chr3_0602_COP_coated [endoplasmic reticulum] -> PAS_chr3_0602_COP_coated [cytoplasm]

3940. PAS_chr3_0602_COPII_common_ERGLA_Ypt1p_Uso1p_bug1p_Bet3p_Bet5p_Trs20p_Trs23p_Trs31p_Trs33p COPII fusion
   H2O [cytoplasm] + GTP [cytoplasm] + PAS_chr3_0602_COP_coated [cytoplasm] -> H+ [cytoplasm] + Phosphate [cytoplasm] + GDP [cytoplasm] + PAS_chr3_0602 [Golgi]

3941. PAS chr3 0602 mature GLER COPI formation Arf1p Gea2p Rer1p Erd2p Cop1p Sec26p Sec27p Sec21p Ret2p Sec28p Ret3p
   2 H2O [cytoplasm] + 2 GTP [cytoplasm] + PAS_chr3_0602_mature [Golgi] -> 2 H+ [cytoplasm] + 2 Phosphate [cytoplasm] + 2 GDP [cytoplasm] + PAS_chr3_0602_mature_COPI_G1 [cytoplasm]

3942. PAS chr3 0602 mature GLER COPI uncoating and fission Rer1p Ret2p Cop1p Sec27p Sec21p Bet1p
   PAS_chr3_0602_mature_COPI_G1 [cytoplasm] -> PAS_chr3_0602_mature [endoplasmic reticulum]

3943. PAS_chr3_0602_mature_GLER3_final demand
   PAS_chr3_0602_mature [endoplasmic reticulum] -> PAS_chr3_0602_folding [endoplasmic reticulum membrane]

3944. FAE1_14_no_1_fwd_complex_formation
   PAS_chr3_0602_folding [endoplasmic reticulum membrane] -> FAE1_14_no_1_fwd_complex [cytoplasm]

3945. FAE1_16_no_1_fwd_complex_formation
   PAS_chr3_0602_folding [endoplasmic reticulum membrane] -> FAE1_16_no_1_fwd_complex [cytoplasm]

3946. FAE1_18_no_1_fwd_complex_formation
   PAS_chr3_0602_folding [endoplasmic reticulum membrane] -> FAE1_18_no_1_fwd_complex [cytoplasm]

3947. FAE1_20_no_1_fwd_complex_formation
   PAS_chr3_0602_folding [endoplasmic reticulum membrane] -> FAE1_20_no_1_fwd_complex [cytoplasm]

3948. FAE1_22_no_1_fwd_complex_formation
   PAS_chr3_0602_folding [endoplasmic reticulum membrane] -> FAE1_22_no_1_fwd_complex [cytoplasm]

3949. FAE1_24_no_1_fwd_complex_formation
   PAS_chr3_0602_folding [endoplasmic reticulum membrane] -> FAE1_24_no_1_fwd_complex [cytoplasm]

3950. Importing PAS_chr3_0615 into m
   PAS_chr3_0615_peptide [cytoplasm] -> PAS_chr3_0615_peptide [mitochondrion]

3951. export PAS_chr3_0615 subunit from m
   PAS_chr3_0615_subunit [mitochondrion] -> PAS_chr3_0615_subunit [cytoplasm]

3952. Importing PAS_chr3_0619 into m
   PAS_chr3_0619_peptide [cytoplasm] -> PAS_chr3_0619_peptide [mitochondrion]

3953. export PAS_chr3_0619 subunit from m
   PAS_chr3_0619_subunit [mitochondrion] -> PAS_chr3_0619_subunit [cytoplasm]

3954. PAS_chr3_0620_Post_translation_PSTA_sec_BIP_NEFS_complex
   9 H2O [cytoplasm] + 9 ATP [cytoplasm] + PAS_chr3_0620_translocate_3 [cytoplasm] -> 9 H+ [cytoplasm] + 9 Phosphate [cytoplasm] + 9 ADP [cytoplasm] + PAS_chr3_0620 [endoplasmic reticulum]

3955. PAS_chr3_0620_Signal peptidase
   H2O [cytoplasm] + PAS_chr3_0620_translocate_3 [cytoplasm] -> PAS_chr3_0620 [endoplasmic reticulum] + PAS_chr3_0620_sp [endoplasmic reticulum]

3956. PAS_chr3_0620_export sp to cytosol
   PAS_chr3_0620_sp [endoplasmic reticulum] -> PAS_chr3_0620_sp [cytoplasm]

3957. PAS_chr3_0620_ERADM_sec_Sbh1p_Sss1p_Ssh1p_Cdc48p_Ubx2p_Ufd1p_Npl4p_complex
   8 Ubiquitin_for_Transfer [cytoplasm] + PAS_chr3_0620_misf_G5 [endoplasmic reticulum] -> 8 Ubiquitin [cytoplasm] + PAS_chr3_0620_misf_G6 [cytoplasm]

3958. PAS_chr3_0620_COPII_common_ERGLA_Sec12p_Sar1p_Sec23p_Sec24p_Erv29p COPII formation
   PAS_chr3_0620_COP_coated [endoplasmic reticulum] -> PAS_chr3_0620_COP_coated [cytoplasm]

3959. PAS_chr3_0620_COPII_common_ERGLA_Ypt1p_Uso1p_bug1p_Bet3p_Bet5p_Trs20p_Trs23p_Trs31p_Trs33p COPII fusion
   H2O [cytoplasm] + GTP [cytoplasm] + PAS_chr3_0620_COP_coated [cytoplasm] -> H+ [cytoplasm] + Phosphate [cytoplasm] + GDP [cytoplasm] + PAS_chr3_0620 [Golgi]

3960. PAS chr3 0620 mature GLER COPI formation Arf1p Gea2p Rer1p Erd2p Cop1p Sec26p Sec27p Sec21p Ret2p Sec28p Ret3p
   2 H2O [cytoplasm] + 2 GTP [cytoplasm] + PAS_chr3_0620_mature [Golgi] -> 2 H+ [cytoplasm] + 2 Phosphate [cytoplasm] + 2 GDP [cytoplasm] + PAS_chr3_0620_mature_COPI_G1 [cytoplasm]

3961. PAS chr3 0620 mature GLER COPI uncoating and fission Rer1p Ret2p Cop1p Sec27p Sec21p Bet1p
   PAS_chr3_0620_mature_COPI_G1 [cytoplasm] -> PAS_chr3_0620_mature [endoplasmic reticulum]

3962. PAS_chr3_0620_mature_GLER3_final demand
   PAS_chr3_0620_mature [endoplasmic reticulum] -> PAS_chr3_0620_folding [endoplasmic reticulum membrane]

3963. BMTer_no_3_fwd_complex_formation
   PAS_chr3_0620_folding [endoplasmic reticulum membrane] -> BMTer_no_3_fwd_complex [cytoplasm]

3964. GPIMTer_no_3_fwd_complex_formation
   PAS_chr3_0620_folding [endoplasmic reticulum membrane] -> GPIMTer_no_3_fwd_complex [cytoplasm]

3965. H5MTer_no_3_fwd_complex_formation
   PAS_chr3_0620_folding [endoplasmic reticulum membrane] -> H5MTer_no_3_fwd_complex [cytoplasm]

3966. H6MTer_no_3_fwd_complex_formation
   PAS_chr3_0620_folding [endoplasmic reticulum membrane] -> H6MTer_no_3_fwd_complex [cytoplasm]

3967. H6MTer_no_3_rvs_complex_formation
   PAS_chr3_0620_folding [endoplasmic reticulum membrane] -> H6MTer_no_3_rvs_complex [cytoplasm]

3968. Importing PAS_chr3_0623 into m
   PAS_chr3_0623_peptide [cytoplasm] -> PAS_chr3_0623_peptide [mitochondrion]

3969. export PAS_chr3_0623 subunit from m
   PAS_chr3_0623_subunit [mitochondrion] -> PAS_chr3_0623_subunit [cytoplasm]

3970. Importing PAS_chr3_0631 into m
   PAS_chr3_0631_peptide [cytoplasm] -> PAS_chr3_0631_peptide [mitochondrion]

3971. export PAS_chr3_0631 subunit from m
   PAS_chr3_0631_subunit [mitochondrion] -> PAS_chr3_0631_subunit [cytoplasm]

3972. Importing PAS_chr3_0647 into m
   PAS_chr3_0647_peptide [cytoplasm] -> PAS_chr3_0647_peptide [mitochondrion]

3973. export PAS_chr3_0647 subunit from m
   PAS_chr3_0647_subunit [mitochondrion] -> PAS_chr3_0647_subunit [cytoplasm]

3974. PAS_chr3_0649_Post_translation_PSTA_sec_BIP_NEFS_complex
   13 H2O [cytoplasm] + 13 ATP [cytoplasm] + PAS_chr3_0649_translocate_3 [cytoplasm] -> 13 H+ [cytoplasm] + 13 Phosphate [cytoplasm] + 13 ADP [cytoplasm] + PAS_chr3_0649 [endoplasmic reticulum]

3975. PAS_chr3_0649_Signal peptidase
   H2O [cytoplasm] + PAS_chr3_0649_translocate_3 [cytoplasm] -> PAS_chr3_0649 [endoplasmic reticulum] + PAS_chr3_0649_sp [endoplasmic reticulum]

3976. PAS_chr3_0649_export sp to cytosol
   PAS_chr3_0649_sp [endoplasmic reticulum] -> PAS_chr3_0649_sp [cytoplasm]

3977. PAS_chr3_0649_M9_Survaliancecplx formation of misfoled protein_Yos9p_Hrd1p_Hrd3p
   8 Ubiquitin_for_Transfer [cytoplasm] + PAS_chr3_0649_M9_misf_G5 [endoplasmic reticulum] -> 8 Ubiquitin [cytoplasm] + PAS_chr3_0649_M9_misf_G6 [cytoplasm]

3978. PAS chr3 0649 M9 ERAD sec Dsk2p Rad23p Png1p Uba1p complex
   PAS_chr3_0649_M9_misf_G6 [cytoplasm] -> 2 N-Acetyl-D-glucosamine 1-phosphate [cytoplasm] + 7 D-Mannose [endoplasmic reticulum] + PAS_chr3_0649_misfolding [cytoplasm]

Subsystem: Transport